# Sulfur cycle - Simonsiella muelleri
KEGG pathway smur01320
Organism: Simonsiella muelleri (Prokaryotes > Bacteria > Betaproteobacteria > Simonsiella)
Projected from a reference pathway through KEGG orthologs, so not all of it need apply to this organism.
Class: Pathway map

## Reactions
Hydrogen sulfide => L-Cysteine. O-Acetyl-L-serine + Hydrogen sulfide <=> L-Cysteine + Acetate (R00897, EC 2.5.1.47). Catalysed by cysteine synthase: BWP33_10145.

## Modules complete in this genome
Cysteine biosynthesis, serine => cysteine (M00021)
